One subsystem of Lactobacillus gasseri strain 494_LGAS (Tjmoutinho/Lactobacillus), a genome-scale metabolic model of Lactobacillus gasseri: 11 reactions and 22 genes.
The model file names no subsystems; reactions are grouped by the subsystem or pathway that their identifiers have in BiGG, VMH, KEGG or MetaCyc, so a group may be only a fragment of its pathway.

1. ATP:L-aspartate 4-phosphotransferase, EC 2.7.2.4
   ATP + L-Aspartate <=> ADP + 4-Phospho-L-aspartate  (cytosol)
   Genes: 1596__SBML_DOT!SBML_DOT__peg_._2860 or 1596__SBML_DOT!SBML_DOT__peg_._2862 or 1596__SBML_DOT!SBML_DOT__peg_._827

2. L-Aspartate-4-semialdehyde:NADP+ oxidoreductase (phosphorylating), EC 1.2.1.11
   NADPH + H+ + 4-Phospho-L-aspartate => NADP + Phosphate + L-Aspartate4-semialdehyde  (cytosol)
   Genes: (1596__SBML_DOT!SBML_DOT__peg_._277 or 1596__SBML_DOT!SBML_DOT__peg_._279 or 1596__SBML_DOT!SBML_DOT__peg_._828) or (1596__SBML_DOT!SBML_DOT__peg_._277 or 1596__SBML_DOT!SBML_DOT__peg_._279 or 1596__SBML_DOT!SBML_DOT__peg_._828)

3. L-Homoserine:NAD+ oxidoreductase, EC 1.1.1.3
   NAD + L-Homoserine <=> NADH + H+ + L-Aspartate4-semialdehyde  (cytosol)
   Genes: 1596__SBML_DOT!SBML_DOT__peg_._637 or 1596__SBML_DOT!SBML_DOT__peg_._637

4. L-Homoserine:NADP+ oxidoreductase, EC 1.1.1.3
   NADP + L-Homoserine <=> NADPH + H+ + L-Aspartate4-semialdehyde  (cytosol)
   Genes: 1596__SBML_DOT!SBML_DOT__peg_._637 or 1596__SBML_DOT!SBML_DOT__peg_._637

5. ATP:(R)-glycerate 3-phosphotransferase, EC 2.7.1.31
   ATP + Glycerate <=> ADP + H+ + 3-Phosphoglycerate  (cytosol)
   Genes: (1596__SBML_DOT!SBML_DOT__peg_._1307 or 1596__SBML_DOT!SBML_DOT__peg_._2014 or 1596__SBML_DOT!SBML_DOT__peg_._3354) or (1596__SBML_DOT!SBML_DOT__peg_._3061 or 1596__SBML_DOT!SBML_DOT__peg_._3063)

6. ATP:L-homoserine O-phosphotransferase, EC 2.7.1.39
   ATP + L-Homoserine <=> ADP + H+ + O-Phospho-L-homoserine  (cytosol)
   Genes: 1596__SBML_DOT!SBML_DOT__peg_._1764 or 1596__SBML_DOT!SBML_DOT__peg_._356

7. O-phospho-L-homoserine phosphate-lyase (adding water;L-threonine-forming), EC 4.2.3.1, 4.2.99.2
   H2O + O-Phospho-L-homoserine => Phosphate + L-Threonine  (cytosol)
   Genes: 1596__SBML_DOT!SBML_DOT__peg_._276 or 1596__SBML_DOT!SBML_DOT__peg_._278 or 1596__SBML_DOT!SBML_DOT__peg_._638

8. rxn12191, EC 1.1.1.-, 1.1.1.1
   NADP + Choline <=> NADPH + H+ + Betaine aldehyde  (cytosol)
   Genes: 1596__SBML_DOT!SBML_DOT__peg_._401 or 1596__SBML_DOT!SBML_DOT__peg_._804

9. choline dehydrogenase, EC 1.1.1.1
   NAD + Choline <=> NADH + H+ + Betaine aldehyde  (cytosol)
   Genes: 1596__SBML_DOT!SBML_DOT__peg_._401 or 1596__SBML_DOT!SBML_DOT__peg_._804

10. S-Adenosyl-L-methionine:glycine N-methyltransferase, EC 2.1.1.156, 2.1.1.162, 2.1.1.20
   S-Adenosyl-homocysteine + H+ + Sarcosine => S-Adenosyl-L-methionine + Glycine  (cytosol)

11. 5,10-Methylenetetrahydrofolate:glycine hydroxymethyltransferase, EC 2.1.2.1
   H2O + Glycine + 5-10-Methylenetetrahydrofolate <=> L-Serine + Tetrahydrofolate  (cytosol)
   Genes: 1596__SBML_DOT!SBML_DOT__peg_._2872 or 1596__SBML_DOT!SBML_DOT__peg_._488 or 1596__SBML_DOT!SBML_DOT__peg_._557

Subsystem: Glycine, serine and threonine metabolism